Carbon fixation in photosynthetic organisms in Cyanobium gracile PCC 6307
Subsystem of KBase model GCF_000316515.1, a genome-scale metabolic model of Cyanobium gracile PCC 6307. It holds 6 reactions and 8 genes.
The model file names no subsystems; reactions are grouped by the subsystem or pathway that their identifiers have in BiGG, VMH, KEGG or MetaCyc, so a group may be only a fragment of its pathway.

- ATP + D-Ribulose5-phosphate ⇌ ADP + H+ + D-Ribulose 1,5-bisphosphate in the cytosol. ATP:D-ribulose-5-phosphate 1-phosphotransferase (EC 2.7.1.19), encoded by CYAGR_RS03415.
- H2O + CO2 + D-Ribulose 1,5-bisphosphate ⇌ 2 H+ + 2 3-Phosphoglycerate in the cytosol. 3-phospho-D-glycerate carboxy-lyase (dimerizing; D-ribulose-1,5-bisphosphate-forming) (EC 4.1.1.39), encoded by CYAGR_RS00070 or CYAGR_RS00065.
- Sedoheptulose 1,7-bisphosphate ⇌ Glycerone-phosphate + D-Erythrose4-phosphate in the cytosol. Sedoheptulose 1,7-bisphosphate D-glyceraldehyde-3-phosphate-lyase (EC 4.1.2.-, 4.1.2.13), encoded by CYAGR_RS03385 or CYAGR_RS03040.
- D-fructose-6-phosphate + Glyceraldehyde3-phosphate ⇌ D-Xylulose5-phosphate + D-Erythrose4-phosphate in the cytosol. D-Fructose 6-phosphate:D-glyceraldehyde-3-phosphate glycolaldehyde transferase (EC 2.2.1.1), encoded by CYAGR_RS10270.
- H2O + Sedoheptulose 1,7-bisphosphate → Phosphate + Sedoheptulose7-phosphate in the cytosol. Sedoheptulose 1,7-bisphosphate 1-phosphohydrolase (EC 3.1.3.11, 3.1.3.37), encoded by CYAGR_RS02360.
- Phosphate + D-fructose-6-phosphate → H2O + Acetylphosphate + D-Erythrose4-phosphate in the cytosol. D-fructose-6-phosphate D-erythrose-4-phosphate-lyase (adding phosphate; acetyl-phosphate-forming) (EC 4.1.2.22), encoded by CYAGR_RS11495.

Genes: CYAGR_RS03415, CYAGR_RS03385, CYAGR_RS03040, CYAGR_RS02360, CYAGR_RS00070, CYAGR_RS00065, CYAGR_RS11495, CYAGR_RS10270